One subsystem of SRR9222072.asm1 (Gibbons-Lab/2021_microbiome_course_data), a genome-scale metabolic model of an organism or community that the file does not name: 182 reactions and 160 genes (part 2 of 2).
The model file names no subsystems; reactions are grouped by the subsystem or pathway that their identifiers have in BiGG, VMH, KEGG or MetaCyc, so a group may be only a fragment of its pathway.

96. L-leucine transport in via sodium symport
   L-Leucine [periplasm] + Sodium [periplasm] <=> L-Leucine [cytosol] + Sodium [cytosol]
   Genes: k79_104_191

97. L leucine reversible transport via proton symport
   H+ [extracellular space] + L-Leucine [extracellular space] => H+ [cytosol] + L-Leucine [cytosol]
   Genes: k79_104_191

98. Laminoribiose transport via ABC-transporter
   ATP [cytosol] + H2O [cytosol] + Laminaribiose [extracellular space] => ADP [cytosol] + H+ [cytosol] + Laminaribiose [cytosol] + Phosphate [cytosol]
   Genes: k79_67_2 and k79_67_3

99. MALTHPabc
   ATP [cytosol] + H2O [cytosol] + Maltoheptaose [extracellular space] => ADP [cytosol] + H+ [cytosol] + Maltoheptaose [cytosol] + Phosphate [cytosol]
   Genes: k79_103_27 and k79_2_3

100. Maltohexaose transport via ABC system
   ATP [cytosol] + H2O [cytosol] + Maltohexaose [extracellular space] => ADP [cytosol] + H+ [cytosol] + Maltohexaose [cytosol] + Phosphate [cytosol]
   Genes: k79_2_3 and k79_67_2 and k79_67_3

101. Maltotriose transport via ABC system, EC 3.6.3
   ATP [cytosol] + H2O [cytosol] + Maltotriose [extracellular space] => ADP [cytosol] + H+ [cytosol] + Maltotriose [cytosol] + Phosphate [cytosol]
   Genes: k79_67_3 or (k79_67_2 and k79_67_3) or (k79_2_3 and k79_67_2 and k79_67_3)

102. Maltose transport via ABC system, EC 3.6.3.19
   ATP [cytosol] + H2O [cytosol] + Maltose [extracellular space] => ADP [cytosol] + H+ [cytosol] + Maltose [cytosol] + Phosphate [cytosol]
   Genes: k79_2_3 or k79_67_3 or (k79_103_26 and k79_103_27) or (k79_103_26 and k79_116_45) or (k79_103_27 and k79_2_3) or (k79_67_2 and k79_67_3) or (k79_103_25 and k79_103_26 and k79_103_27 and k79_2_3)

103. Maltose transport via PEP:Pyr PTS
   Maltose [extracellular space] + Phosphoenolpyruvate [cytosol] => Maltose 6'-phosphate [cytosol] + Pyruvate [cytosol]
   Genes: (k79_83_73 and k79_83_74) or (k79_83_75 and k79_83_76) or (k79_83_73 and k79_83_74 and k79_83_76 and k79_90_73)

104. Malate HNa lactate antiporter
   2 H+ [extracellular space] + L-Lactate [cytosol] + L-Malate [extracellular space] + Sodium [cytosol] => 2 H+ [cytosol] + L-Lactate [extracellular space] + L-Malate [cytosol] + Sodium [extracellular space]
   Genes: k79_12_142

105. L malate reversible transport via proton symport
   H+ [extracellular space] + L-Malate [extracellular space] => H+ [cytosol] + L-Malate [cytosol]
   Genes: k79_44_57

106. Mannobiose transport via ABC transporter
   ATP [cytosol] + H2O [cytosol] + Mannobiose (beta-1,4) [extracellular space] => ADP [cytosol] + H+ [cytosol] + Mannobiose (beta-1,4) [cytosol] + Phosphate [cytosol]
   Genes: k79_121_77

107. Mannotriose transport via ABC transporter
   ATP [cytosol] + H2O [cytosol] + Mannotriose (beta-1,4) [extracellular space] => ADP [cytosol] + H+ [cytosol] + Mannotriose (beta-1,4) [cytosol] + Phosphate [cytosol]
   Genes: k79_121_77

108. D-mannose transport via PEP:Pyr PTS
   D-Mannose [extracellular space] + Phosphoenolpyruvate [cytosol] => D-Mannose 6-phosphate [cytosol] + Pyruvate [cytosol]
   Genes: k79_12_30 or k79_85_79 or (k79_83_73 and k79_83_74) or (k79_85_78 and k79_85_80) or (k79_85_79 and k79_85_80) or (k79_121_92 and k79_83_73 and k79_83_74) or (k79_83_73 and k79_83_74 and k79_85_79) or (k79_83_73 and k79_83_74 and k79_85_80) or (k79_85_78 and k79_85_79 and k79_85_80) or (k79_121_92 and k79_83_73 and k79_83_74 and k79_83_76)

109. Melibiose transport via ABC system (import)
   ATP [cytosol] + H2O [cytosol] + Melibiose [extracellular space] => ADP [cytosol] + H+ [cytosol] + Melibiose [cytosol] + Phosphate [cytosol]
   Genes: k79_67_2 and k79_67_3

110. L-Methionine S-oxide transport via ABC system
   ATP [cytosol] + H2O [cytosol] + L-Methionine Sulfoxide [extracellular space] => ADP [cytosol] + H+ [cytosol] + L-Methionine Sulfoxide [cytosol] + Phosphate [cytosol]
   Genes: (k79_29_31 and k79_87_44) or (k79_87_44 and k79_87_45)

111. L-Methionine R-oxide transport via ABC system
   ATP [cytosol] + H2O [cytosol] + L-methionine-R-sulfoxide [extracellular space] => ADP [cytosol] + H+ [cytosol] + L-methionine-R-sulfoxide [cytosol] + Phosphate [cytosol]
   Genes: (k79_29_31 and k79_87_44) or (k79_87_44 and k79_87_45)

112. L methionine R oxide transport via ABC system
   ATP [cytosol] + H2O [cytosol] + L methionine R oxide [extracellular space] => ADP [cytosol] + H+ [cytosol] + L methionine R oxide [cytosol] + Phosphate [cytosol]
   Genes: (k79_106_10 and k79_106_11 and k79_50_9) or (k79_87_43 and k79_87_44 and k79_87_45)

113. L methionine S oxide transport via ABC system
   ATP [cytosol] + H2O [cytosol] + L Methionine S oxide [extracellular space] => ADP [cytosol] + H+ [cytosol] + L Methionine S oxide [cytosol] + Phosphate [cytosol]
   Genes: (k79_106_10 and k79_106_11 and k79_50_9) or (k79_87_43 and k79_87_44 and k79_87_45)

114. L-methionine transport via ABC system
   ATP [cytosol] + H2O [cytosol] + L-Methionine [extracellular space] => ADP [cytosol] + H+ [cytosol] + L-Methionine [cytosol] + Phosphate [cytosol]
   Genes: k79_104_139 or k79_106_10 or k79_29_30 or k79_2_6 or k79_50_9 or (k79_29_29 and k79_87_44) or (k79_29_30 and k79_29_31) or (k79_29_30 and k79_87_45) or (k79_106_10 and k79_106_11 and k79_50_9) or (k79_29_29 and k79_29_30 and k79_29_31) or (k79_29_29 and k79_29_30 and k79_87_45) or (k79_29_29 and k79_29_31 and k79_87_44) or (k79_29_29 and k79_87_44 and k79_87_45) or (k79_87_43 and k79_87_44 and k79_87_45)

115. D-Mannitol 1-phosphate transport (transport mechanism unknown - evidence from biolog data)
   D-Mannitol 1-phosphate [extracellular space] <=> D-Mannitol 1-phosphate [cytosol]

116. Mannitol transport via PEP:Pyr PTS
   D-Mannitol [extracellular space] + Phosphoenolpyruvate [cytosol] => D-Mannitol 1-phosphate [cytosol] + Pyruvate [cytosol]
   Genes: k79_83_73 and k79_83_74

117. Manganese transport via ABC system, EC 3.6.3.35
   ATP [cytosol] + H2O [cytosol] + Manganese [extracellular space] => ADP [cytosol] + H+ [cytosol] + Manganese [cytosol] + Phosphate [cytosol]
   Genes: k79_116_14 or k79_60_65 or (k79_121_74 and k79_121_75) or (k79_121_75 and k79_121_79) or (k79_121_75 and k79_70_9)

118. Molybdate transport via ABC system, EC 3.6.3.29
   ATP [cytosol] + H2O [cytosol] + Molybdate [extracellular space] => ADP [cytosol] + H+ [cytosol] + Molybdate [cytosol] + Phosphate [cytosol]
   Genes: k79_109_86 or k79_12_131 or k79_73_116 or k79_90_45 or k79_90_46 or (k79_109_86 and k79_90_45) or (k79_109_86 and k79_90_46) or (k79_73_116 and k79_90_45) or (k79_90_45 and k79_90_46) or (k79_109_86 and k79_90_45 and k79_90_46) or (k79_73_116 and k79_90_45 and k79_90_46)

119. Methanesulfonate transport via ABC system
   ATP [cytosol] + H2O [cytosol] + Methanesulfonate [extracellular space] => ADP [cytosol] + H+ [cytosol] + Methanesulfonate [cytosol] + Phosphate [cytosol]
   Genes: k79_37_58

120. NADH: quinone oxidoreductas, NQR-type
   4 H+ [cytosol] + Sodium [cytosol] + NADH [cytosol] + Ubiquinone-8 [cytosol] => 3 H+ [periplasm] + Sodium [periplasm] + NAD+ [cytosol] + Ubiquinol-8 [cytosol]
   Genes: k79_44_84 and k79_44_86

121. Potassium/sodium symport system (periplasm)
   Potassium [periplasm] + Sodium [periplasm] => Potassium [cytosol] + Sodium [cytosol]
   Genes: k79_121_66

122. Potassium transport via uniport (facilitated diffusion)
   Potassium [extracellular space] <=> Potassium [cytosol]
   Genes: k79_109_95 or k79_59_3 or k79_85_53

123. Ammonium transport out via K+ antiport
   Potassium [cytosol] + Ammonium [extracellular space] => Potassium [extracellular space] + Ammonium [cytosol]
   Genes: k79_123_24

124. Sodium proton antiporter (H:NA is 2)
   2 H+ [extracellular space] + Sodium [cytosol] => 2 H+ [cytosol] + Sodium [extracellular space]
   Genes: k79_77_2 or (k79_12_142 and k79_77_2)

125. Ammonia ireversible transport (periplasm)
   H+ [periplasm] + Ammonium [periplasm] => H+ [cytosol] + Ammonium [cytosol]
   Genes: k79_123_24

126. Nickel transport via ABC system, EC 3.6.3.24
   ATP [cytosol] + H2O [cytosol] + Nickel [extracellular space] => ADP [cytosol] + H+ [cytosol] + Nickel [cytosol] + Phosphate [cytosol]
   Genes: k79_29_29 or k79_83_20 or (k79_117_59 and k79_83_18) or (k79_70_23 and k79_83_22)

127. OXAt_1
   Oxalate [extracellular space] <=> Oxalate [cytosol]

128. Phosphate transport via ABC system, EC 3.6.3.27
   ATP [cytosol] + H2O [cytosol] + Phosphate [extracellular space] => ADP [cytosol] + H+ [cytosol] + 2 Phosphate [cytosol]
   Genes: k79_78_11 or k79_78_12 or k79_78_13 or k79_78_14 or (k79_78_13 and k79_78_14) or (k79_78_12 and k79_78_13 and k79_78_14) or (k79_78_11 and k79_78_12 and k79_78_13 and k79_78_14)

129. Phosphate transport in/out via three Na+ symporter
   3 Sodium [extracellular space] + Phosphate [extracellular space] => 3 Sodium [cytosol] + Phosphate [cytosol]
   Genes: k79_51_33

130. Propanoyl phosphate transport (transport mechanism unknown - evidence from biolog data)
   Propanoyl phosphate [extracellular space] <=> Propanoyl phosphate [cytosol]

131. Diphosphate transport in via ABC system
   ATP [cytosol] + H2O [cytosol] + Diphosphate [extracellular space] => ADP [cytosol] + H+ [cytosol] + Phosphate [cytosol] + Diphosphate [cytosol]
   Genes: k79_78_11 and k79_78_12 and k79_78_13 and k79_78_14

132. Tripeptide Opp3 transport
   ATP [cytosol] + H2O [cytosol] + Proline-histidine-glutamine tripeptide [extracellular space] => ADP [cytosol] + H+ [cytosol] + Phosphate [cytosol] + Proline-histidine-glutamine tripeptide [cytosol]
   Genes: k79_117_60 and k79_117_62 and k79_117_63 and k79_70_21 and k79_70_23

133. L-proline transport via ABC system
   ATP [cytosol] + H2O [cytosol] + L-Proline [extracellular space] => ADP [cytosol] + H+ [cytosol] + Phosphate [cytosol] + L-Proline [cytosol]
   Genes: k79_101_51 or k79_104_139 or k79_106_10 or k79_116_41 or k79_2_6 or k79_50_9 or k79_87_43 or (k79_121_75 and k79_29_30)

134. Putrescine transport via ABC system, EC 3.6.3.31
   ATP [cytosol] + H2O [cytosol] + Putrescine [extracellular space] => ADP [cytosol] + H+ [cytosol] + Phosphate [cytosol] + Putrescine [cytosol]
   Genes: k79_105_30 or k79_28_31 or (k79_105_29 and k79_105_30) or (k79_105_27 and k79_105_28 and k79_105_29 and k79_105_30)

135. Riboflavin transport in via proton symport
   H+ [extracellular space] + Riboflavin C17H20N4O6 [extracellular space] => H+ [cytosol] + Riboflavin C17H20N4O6 [cytosol]
   Genes: k79_70_4 and k79_70_5 and k79_70_6

136. L-Rhamnose transport (transport mechanism unknown - evidence from biolog data)
   L-Rhamnose [extracellular space] <=> L-Rhamnose [cytosol]

137. L-rhamnose transport (ATP-dependent)
   ATP [cytosol] + H2O [cytosol] + L-Rhamnose [extracellular space] => ADP [cytosol] + H+ [cytosol] + Phosphate [cytosol] + L-Rhamnose [cytosol]
   Genes: k79_70_23 and k79_83_18 and k79_83_19

138. Salicin transport via PEP:Pyr PTS
   Phosphoenolpyruvate [cytosol] + Salicin [extracellular space] => Pyruvate [cytosol] + Salicin 6-phosphate [cytosol]
   Genes: (k79_83_73 and k79_83_74) or (k79_83_73 and k79_83_75) or (k79_60_104 and k79_83_73 and k79_83_74)

139. Tripeptide transport
   ATP [cytosol] + H2O [cytosol] + Serine-glutamine-glycine tripeptide [extracellular space] => ADP [cytosol] + H+ [cytosol] + Phosphate [cytosol] + Serine-glutamine-glycine tripeptide [cytosol]
   Genes: k79_117_60 and k79_117_62 and k79_117_63 and k79_70_21 and k79_70_23

140. L-serine transport via ABC system (periplasm)
   ATP [cytosol] + H2O [cytosol] + L-Serine [periplasm] => ADP [cytosol] + H+ [cytosol] + Phosphate [cytosol] + L-Serine [cytosol]
   Genes: k79_87_56

141. Siderophore Mediated Iron Acquisition: Staphyloferrin A transport via ABC
   ATP [cytosol] + H2O [cytosol] + Iron bound extracellular staphyloferrin B [extracellular space] => ADP [cytosol] + Fe2+ [cytosol] + H+ [cytosol] + Phosphate [cytosol] + Staphyloferrin B [cytosol]
   Genes: k79_60_88 and k79_60_90 and k79_60_91

142. STFRNBt
   Staphyloferrin B [cytosol] => Staphyloferrin B [extracellular space]

143. Siderophore Mediated Iron Acquisition: Staphyloferrin B transport via ABC
   ATP [cytosol] + H2O [cytosol] + Iron bound extracellular staphyloferrin A [extracellular space] => ADP [cytosol] + Fe2+ [cytosol] + H+ [cytosol] + Phosphate [cytosol] + Staphyloferrin A [cytosol]
   Genes: k79_60_89 and k79_60_90 and k79_60_91

144. Siderophore Mediated Iron Acquisition: Staphyloferrin A export
   ATP [cytosol] + H2O [cytosol] + Staphyloferrin A [cytosol] => ADP [cytosol] + H+ [cytosol] + Phosphate [cytosol] + Staphyloferrin A [extracellular space]
   Genes: k79_60_88 and k79_60_90 and k79_60_91

145. Sulfate transport in via proton symport
   H+ [extracellular space] + Sulfate [extracellular space] => H+ [cytosol] + Sulfate [cytosol]
   Genes: k79_87_54

146. Spermidine transport via ABC system, EC 3.6.3.31
   ATP [cytosol] + H2O [cytosol] + Spermidine [extracellular space] => ADP [cytosol] + H+ [cytosol] + Phosphate [cytosol] + Spermidine [cytosol]
   Genes: k79_105_28 or k79_105_30 or (k79_105_29 and k79_105_30) or (k79_105_27 and k79_105_28 and k79_105_29 and k79_105_30)

147. Sucrose ABC transporter (periplasm)
   ATP [cytosol] + H2O [cytosol] + Sucrose [periplasm] => ADP [cytosol] + H+ [cytosol] + Phosphate [cytosol] + Sucrose [cytosol]
   Genes: k79_12_12 and k79_2_3 and k79_6_13

148. Sucrose transport via PEP:Pyr PTS
   Phosphoenolpyruvate [cytosol] + Sucrose [extracellular space] => Pyruvate [cytosol] + Sucrose 6-phosphate [cytosol]
   Genes: k79_103_16 or (k79_83_73 and k79_83_74) or (k79_103_16 and k79_83_73 and k79_83_74) or (k79_29_46 and k79_83_73 and k79_83_74) or (k79_83_73 and k79_83_74 and k79_83_75)

149. Sulfate transport via ABC system, EC 3.6.3.25
   ATP [cytosol] + H2O [cytosol] + Sulfate [extracellular space] => ADP [cytosol] + H+ [cytosol] + Phosphate [cytosol] + Sulfate [cytosol]
   Genes: k79_104_157 or k79_109_86 or k79_116_41 or k79_37_58 or k79_90_45 or k79_90_46 or (k79_109_86 and k79_90_45) or (k79_109_86 and k79_90_46) or (k79_121_24 and k79_6_12) or (k79_90_45 and k79_90_46) or (k79_109_86 and k79_90_45 and k79_90_46)

150. Sulfur diffusion
   Sulfur [extracellular space] <=> Sulfur [cytosol]
   Genes: none (spontaneous)

151. Taurine transport via ABC system, EC 3.6.3.36
   ATP [cytosol] + H2O [cytosol] + Taurine [extracellular space] => ADP [cytosol] + H+ [cytosol] + Phosphate [cytosol] + Taurine [cytosol]
   Genes: k79_116_41 or k79_27_19 or k79_27_20 or k79_37_58 or (k79_116_41 and k79_27_20)

152. Thymidine transport in via proton symport
   H+ [extracellular space] + Thymidine [extracellular space] => H+ [cytosol] + Thymidine [cytosol]
   Genes: k79_104_162

153. Thiamine transport via ABC system
   ATP [cytosol] + H2O [cytosol] + Thiamin [extracellular space] => ADP [cytosol] + H+ [cytosol] + Phosphate [cytosol] + Thiamin [cytosol]
   Genes: k79_105_21 or (k79_105_20 and k79_105_21)

154. Trehalose  transport via ABC system
   ATP [cytosol] + H2O [cytosol] + Trehalose [extracellular space] => ADP [cytosol] + H+ [cytosol] + Phosphate [cytosol] + Trehalose [cytosol]
   Genes: k79_67_3 or (k79_103_27 and k79_2_3)

155. Trehalose transport via PEP:Pyr PTS, EC 2.7.1.69
   Phosphoenolpyruvate [cytosol] + Trehalose [extracellular space] => Pyruvate [cytosol] + Alpha,alpha'-Trehalose 6-phosphate [cytosol]
   Genes: (k79_104_199 and k79_83_76) or (k79_103_16 and k79_83_73 and k79_83_74) or (k79_60_104 and k79_83_73 and k79_83_74)

156. Thiosulfate transport via ABC system, EC 3.6.3.25
   ATP [cytosol] + H2O [cytosol] + Thiosulfate [extracellular space] => ADP [cytosol] + H+ [cytosol] + Phosphate [cytosol] + Thiosulfate [cytosol]
   Genes: k79_109_86 or k79_116_41 or k79_90_45 or k79_90_46 or (k79_109_86 and k79_90_45) or (k79_109_86 and k79_90_46) or (k79_90_45 and k79_90_46) or (k79_109_86 and k79_90_45 and k79_90_46)

157. Urate permease
   H+ [extracellular space] + Urate [extracellular space] => H+ [cytosol] + Urate [cytosol]
   Genes: k79_101_7

158. Uracil transport in via proton symport
   H+ [extracellular space] + Uracil [extracellular space] => H+ [cytosol] + Uracil [cytosol]
   Genes: k79_101_7 or k79_37_24

159. L-valine transport via ABC system
   ATP [cytosol] + H2O [cytosol] + L-Valine [extracellular space] => ADP [cytosol] + H+ [cytosol] + Phosphate [cytosol] + L-Valine [cytosol]
   Genes: k79_104_139 or k79_106_10 or k79_2_6 or k79_50_9 or (k79_27_26 and k79_29_18)

160. L valine reversible transport via proton symport
   H+ [extracellular space] + L-Valine [extracellular space] => H+ [cytosol] + L-Valine [cytosol]
   Genes: k79_104_191

161. Xanthine transport in via proton symport
   H+ [extracellular space] + Xanthine [extracellular space] => H+ [cytosol] + Xanthine [cytosol]
   Genes: k79_101_7

162. Xylotriose ABC transport
   ATP [cytosol] + H2O [cytosol] + Xylotriose [extracellular space] => ADP [cytosol] + H+ [cytosol] + Phosphate [cytosol] + Xylotriose [cytosol]
   Genes: k79_12_79 and k79_70_23

163. Oligo-xylan ABC transport
   ATP [cytosol] + H2O [cytosol] + Xylan (4 backbone units, 1 glcur side chain) [extracellular space] => ADP [cytosol] + H+ [cytosol] + Phosphate [cytosol] + Xylan (4 backbone units, 1 glcur side chain) [cytosol]
   Genes: (k79_12_79 and k79_70_23) or (k79_83_18 and k79_83_19 and k79_83_20 and k79_83_21)

164. Xylobiose ABC transport
   ATP [cytosol] + H2O [cytosol] + Xylobiose [extracellular space] => ADP [cytosol] + H+ [cytosol] + Phosphate [cytosol] + Xylobiose [cytosol]
   Genes: k79_12_79 and k79_70_23

165. D-xylose transport via ABC system
   ATP [cytosol] + H2O [cytosol] + D-Xylose [extracellular space] => ADP [cytosol] + H+ [cytosol] + Phosphate [cytosol] + D-Xylose [cytosol]
   Genes: k79_110_33 or (k79_12_79 and k79_70_23) or (k79_83_18 and k79_83_19 and k79_83_20 and k79_83_21)

166. D-xylose transport in via proton symport
   H+ [extracellular space] + D-Xylose [extracellular space] => H+ [cytosol] + D-Xylose [cytosol]
   Genes: k79_116_44

167. Zinc transport via ABC system, EC 3.6.3.5
   ATP [cytosol] + H2O [cytosol] + Zinc [extracellular space] => ADP [cytosol] + H+ [cytosol] + Phosphate [cytosol] + Zinc [cytosol]
   Genes: k79_121_75 or k79_123_29 or k79_83_20 or k79_97_19 or (k79_121_52 and k79_121_79) or (k79_121_74 and k79_121_75) or (k79_121_75 and k79_121_76) or (k79_121_75 and k79_121_79)

168. Facilitated diffusion
   Folate [extracellular space] => Folate [cytosol]
   Genes: k79_70_4 and k79_70_5 and k79_70_6

169. Acetoin transport via ABC system
   R Acetoin [extracellular space] + ATP [cytosol] + H2O [cytosol] => R Acetoin [cytosol] + ADP [cytosol] + H+ [cytosol] + Phosphate [cytosol]
   Genes: k79_104_185 or (k79_27_26 and k79_51_22 and k79_51_23)

170. Acetoin efflux  via ABC system
   R Acetoin [cytosol] + ATP [cytosol] + H2O [cytosol] => R Acetoin [extracellular space] + ADP [cytosol] + H+ [cytosol] + Phosphate [cytosol]
   Genes: k79_27_26 and k79_51_22 and k79_51_23

171. Choline transport via ABC system
   ATP [cytosol] + Choline [extracellular space] + H2O [cytosol] => ADP [cytosol] + Choline [cytosol] + H+ [cytosol] + Phosphate [cytosol]
   Genes: k79_116_41 or k79_37_58 or k79_51_26 or (k79_121_75 and k79_37_58)

172. T00114b
   ATP [cytosol] + Choline [cytosol] + H2O [cytosol] => ADP [cytosol] + Choline [extracellular space] + H+ [cytosol] + Phosphate [cytosol]

173. Cobalt (Co+2) transport via diffusion (extracellular to cytoplasm)
   Co2+ [cytosol] <=> Co2+ [extracellular space]
   Genes: k79_104_148 or k79_44_62 or k79_90_79

174. Cobalt transport via ABC system
   ATP [cytosol] + Co2+ [extracellular space] + H2O [cytosol] => ADP [cytosol] + Co2+ [cytosol] + H+ [cytosol] + Phosphate [cytosol]
   Genes: k79_105_21 or k79_70_4 or k79_70_5 or k79_83_20 or (k79_70_4 and k79_70_5 and k79_70_6)

175. Copper transport via ABC system, EC 3.6.3.4
   ATP [cytosol] + Copper [extracellular space] + H2O [cytosol] => ADP [cytosol] + Copper [cytosol] + H+ [cytosol] + Phosphate [cytosol]
   Genes: k79_97_3

176. Copper export via ATPase, EC 3.6.3.4
   ATP [cytosol] + Copper [cytosol] + H2O [cytosol] => ADP [cytosol] + Copper [extracellular space] + H+ [cytosol] + Phosphate [cytosol]
   Genes: k79_97_3

177. D-methionine transport via ABC system
   ATP [cytosol] + H2O [cytosol] + D-Methionine [extracellular space] => ADP [cytosol] + H+ [cytosol] + D-Methionine [cytosol] + Phosphate [cytosol]
   Genes: (k79_29_29 and k79_87_44) or (k79_106_10 and k79_106_11 and k79_50_9) or (k79_29_29 and k79_29_30 and k79_29_31) or (k79_29_29 and k79_29_30 and k79_87_45) or (k79_87_43 and k79_87_44 and k79_87_45)

178. Methionine antiporter
   H+ [extracellular space] + D-Methionine [cytosol] => H+ [cytosol] + D-Methionine [extracellular space]
   Genes: k79_105_18

179. Magnesium transport via ABC system, EC 3.6.3.2
   ATP [cytosol] + H2O [cytosol] + Magnesium [extracellular space] => ADP [cytosol] + H+ [cytosol] + Magnesium [cytosol] + Phosphate [cytosol]
   Genes: k79_44_62

180. Magnesium transport in/out via permease (no H+)
   Magnesium [cytosol] <=> Magnesium [extracellular space]
   Genes: k79_104_112 or k79_104_148 or k79_44_62 or k79_60_70 or k79_90_79

181. D-ribose transport via ABC system, EC 3.6.3.17
   ATP [cytosol] + H2O [cytosol] + D-Ribose [extracellular space] => ADP [cytosol] + H+ [cytosol] + Phosphate [cytosol] + D-Ribose [cytosol]
   Genes: k79_110_33 or k79_87_56 or (k79_103_26 and k79_116_45) or (k79_103_27 and k79_2_3) or (k79_103_25 and k79_103_26 and k79_103_27 and k79_2_3)

182. D ribose transport out via ABC system
   ATP [cytosol] + H2O [cytosol] + D-Ribose [cytosol] => ADP [cytosol] + H+ [cytosol] + Phosphate [cytosol] + D-Ribose [extracellular space]
   Genes: k79_110_33

Subsystem: Transport